SRR9275132.asm1 (Gibbons-Lab/2021_microbiome_course_data): Phenylalanine, tyrosine and tryptophan biosynthesis
Organism: an organism or community that the file does not name
4 reactions and 5 genes.
The model file names no subsystems; reactions are grouped by the subsystem or pathway that their identifiers have in BiGG, VMH, KEGG or MetaCyc, so a group may be only a fragment of its pathway.

1. Anthranilate synthase 2 (ANS2), EC 4.1.3.27
   Chorismate + Ammonium => Anthranilate + H2O + H+ + Pyruvate  (cytosol)
   Genes: k141_47_33 or k141_47_34 or (k141_47_33 and k141_47_34)
   KEGG R00985; MetaNetX MNXR95844

2. Prephenate transaminase (AROAT)
   L-Glutamate + H+ + Prephenate <=> L-Arogenate + 2-Oxoglutarate  (cytosol)
   Genes: k141_1031_5

3. L-Arogenate hydro-lyase (AROH), EC 4.2.1.51, 4.2.1.91
   L-Arogenate => CO2 + H2O + L-Phenylalanine  (cytosol)
   Genes: k141_1029_2
   Rhea 12536, 12537; KEGG R00691; MetaNetX MNXR95958

4. Quinate dehydrogenase  NADP (QUIDHy)
   NADP+ + Quinate <=> 3-Dehydroquinate + H+ + NADPH  (cytosol)
   Genes: k141_389_8

Genes: k141_47_33, k141_47_34, k141_1031_5, k141_1029_2, k141_389_8